Amino sugar and nucleotide sugar metabolism in Nautilia profundicola (strain ATCC BAA-1463 / DSM 18972 / AmH)
Subsystem of Path2Models BMID000000140981, a genome-scale metabolic model of Nautilia profundicola (strain ATCC BAA-1463 / DSM 18972 / AmH). It holds 27 reactions and 33 genes.
The model assigns no subsystems; reactions are grouped by the KEGG pathway of their KEGG reaction, so a group may be only a fragment of its pathway. Arrows are two-way because the pipeline did not curate directions.

1. GDP-L-fucose:NADP+ 4-oxidoreductase (3,5-epimerizing) (MNXR2597_i), EC 1.1.1.271
   H(+) + GDP-4-dehydro-6-deoxy-alpha-D-mannose(2-) + NADPH <=> GDP-beta-L-fucose(2-) + NADP(+)  (intracellular)
   Genes: NAMH_1667 or MetaCyc_GH7N_1659_MONOMER

2. UDP-N-acetylmuramate:NADP+ oxidoreductase (MNXR55988_i), EC 1.1.1.158
   H(+) + UDP-N-acetyl-3-O-(1-carboxylatovinyl)-alpha-D-glucosamine + NADPH <=> NADP(+) + UDP-N-acetyl-alpha-D-muramate  (intracellular)
   Genes: NAMH_0270 or MetaCyc_GH7N_269_MONOMER

3. UDP-N-acetylmuramate:NADP+ oxidoreductase (MNXR56251_i), EC 1.1.1.158
   H(+) + NADH(2-) + UDP-N-acetyl-3-O-(1-carboxylatovinyl)-alpha-D-glucosamine <=> UDP-N-acetyl-alpha-D-muramate + NAD(+)  (intracellular)
   Genes: NAMH_0270

4. UDP-glucose:NAD+ 6-oxidoreductase (MNXR24865_i), EC 1.1.1.22
   H2O + UDP-D-glucose(2-) + 2 NAD(+) <=> 3 H(+) + 2 NADH(2-) + UDP-alpha-D-glucuronate(3-)  (intracellular)
   Genes: NAMH_1674 or MetaCyc_GH7N_1666_MONOMER or MetaCyc_GH7N_1667_MONOMER

5. UDP-glucuronate 4-epimerase (MNXR5459_i), EC 5.1.3.6
   UDP-alpha-D-galacturonate <=> UDP-alpha-D-glucuronate(3-)  (intracellular)
   Genes: NAMH_1671

6. GDP-mannose 4,6-hydro-lyase (GDP-4-dehydro-6-deoxy-D-mannose-forming) (MNXR2783_i), EC 4.2.1.47
   H2O + GDP-4-dehydro-6-deoxy-alpha-D-mannose(2-) <=> GDP-alpha-D-mannose  (intracellular)
   Genes: NAMH_1668 or MetaCyc_GH7N_1660_MONOMER

7. GTP:alpha-D-mannose-1-phosphate guanylyltransferase (MNXR3412_i), EC 2.7.7.13
   H(+) + GTP + alpha-D-mannose 1-phosphate(2-) <=> diphosphate(3-) + GDP-alpha-D-mannose  (intracellular)
   Genes: NAMH_1670 or MetaCyc_GH7N_1662_MONOMER

8. GDP:D-mannose-1-phosphate guanylyltransferase (MNXR55693_i), EC 2.7.7.22
   H(+) + GDP-alpha-D-mannose + phosphate <=> H(+) + GDP(2-) + alpha-D-mannose 1-phosphate(2-)  (intracellular)
   Genes: NAMH_1670 or MetaCyc_GH7N_1662_MONOMER

9. D-mannose 6-phosphate 1,6-phosphomutase (MNXR4351_i), EC 5.4.2.8
   alpha-D-mannose 1-phosphate(2-) <=> D-mannopyranose 6-phosphate(2-)  (intracellular)
   Genes: NAMH_1240 or MetaCyc_GH7N_1235_MONOMER

10. D-mannose-6-phosphate aldose-ketose-isomerase (MNXR35641_i), EC 5.3.1.8
   beta-D-fructofuranose 6-phosphate(2-) <=> D-mannopyranose 6-phosphate(2-)  (intracellular)
   Genes: MetaCyc_GH7N_1662_MONOMER

11. UTP:alpha-D-glucose-1-phosphate uridylyltransferase (MNXR37123_i), EC 2.7.7.9
   H(+) + diphosphate(3-) + UDP-D-glucose(2-) <=> H(+) + UTP (3-) + alpha-D-glucose 1-phosphate(2-)  (intracellular)
   Genes: NAMH_1586 or MetaCyc_GH7N_1580_MONOMER

12. alpha-D-Glucose 1-phosphate 1,6-phosphomutase (MNXR34277_i), EC 5.4.2.10, 5.4.2.2, 5.4.2.5, 5.4.2.6, 5.4.2.8
   alpha-D-glucose 6-phosphate(2-) <=> alpha-D-glucose 1-phosphate(2-)  (intracellular)
   Genes: NAMH_1240

13. UDP-glucose:alpha-D-galactose-1-phosphate uridylyltransferase (MNXR56013_i), EC 2.7.7.12
   alpha-D-galactose 1-phosphate(2-) + UDP-D-glucose(2-) <=> alpha-D-glucose 1-phosphate(2-) + UDP-alpha-D-galactose  (intracellular)

14. UDP-glucose 4-epimerase (MNXR55998_i), EC 5.1.3.2
   UDP-D-glucose(2-) <=> UDP-alpha-D-galactose  (intracellular)
   Genes: NAMH_1678 or MetaCyc_GH7N_1670_MONOMER

15. UTP:N-acetyl-alpha-D-glucosamine-1-phosphate uridylyltransferase (MNXR5200_i), EC 2.7.7.23
   H(+) + diphosphate(3-) + UDP-N-acetyl-alpha-D-glucosamine(2-) <=> H(+) + UTP (3-) + N-acetyl-alpha-D-glucosamine 1-phosphate(2-)  (intracellular)
   Genes: NAMH_1163 or MetaCyc_GH7N_1159_MONOMER

16. Acetyl-CoA:D-glucosamine-1-phosphate N-acetyltransferase (MNXR2417_i), EC 2.3.1.157
   H(+) + CoA + N-acetyl-alpha-D-glucosamine 1-phosphate(2-) <=> acetyl-CoA(4-) + alpha-D-glucosamine 1-phosphate(1-)  (intracellular)
   Genes: NAMH_1163 or MetaCyc_GH7N_1159_MONOMER

17. D-Glucosamine 1-phosphate 1,6-phosphomutase (MNXR4183_i), EC 5.4.2.10, 5.4.2.2
   alpha-D-glucosamine 1-phosphate(1-) <=> 2-ammonio-2-deoxy-D-glucopyranose 6-phosphate(1-)  (intracellular)
   Genes: NAMH_1393 or MetaCyc_GH7N_1388_MONOMER

18. L-glutamine:D-fructose-6-phosphate isomerase (deaminating) (MNXR37162_i), EC 2.6.1.16
   L-glutamine zwitterion + beta-D-fructofuranose 6-phosphate(2-) <=> 2-ammonio-2-deoxy-D-glucopyranose 6-phosphate(1-) + L-glutamate  (intracellular)
   Genes: NAMH_1585 or NAMH_0804 or MetaCyc_GH7N_1579_MONOMER

19. D-glucosamine-6-phosphate aminohydrolase (ketol isomerizing) (MNXR37125_i), EC 3.5.99.6
   H2O + 2-ammonio-2-deoxy-D-glucopyranose 6-phosphate(1-) <=> NH4(+) + beta-D-fructofuranose 6-phosphate(2-)  (intracellular)
   Genes: NAMH_0804 or NAMH_1585

20. alpha-D-Glucose 6-phosphate ketol-isomerase (MNXR35757_i), EC 5.3.1.9
   beta-D-fructofuranose 6-phosphate(2-) <=> alpha-D-glucose 6-phosphate(2-)  (intracellular)
   Genes: NAMH_0611 or MetaCyc_GH7N_608_MONOMER

21. CTP:N-acetylneuraminate cytidylyltransferase (MNXR1223_i), EC 2.7.7.43
   H(+) + diphosphate(3-) + CMP-N-acetyl-beta-neuraminate <=> N-acetylneuraminate + CTP(3-)  (intracellular)
   Genes: NAMH_1607

22. CTP:N-glycoloylneuraminate cytidylyltransferase (MNXR15600_i), EC 2.7.7.43
   H(+) + diphosphate(3-) + CMP-N-glycoloyl-beta-neuraminate(2-) <=> N-glycoloylneuraminate + CTP(3-)  (intracellular)
   Genes: NAMH_1607

23. Phosphoenolpyruvate:UDP-N-acetyl-D-glucosamine 1-carboxyvinyl-transferase (MNXR55980_i), EC 2.5.1.7
   UDP-N-acetyl-alpha-D-glucosamine(2-) + phosphoenolpyruvate <=> UDP-N-acetyl-3-O-(1-carboxylatovinyl)-alpha-D-glucosamine + phosphate  (intracellular)
   Genes: NAMH_0903 or MetaCyc_GH7N_900_MONOMER

24. UDP-N-acetylglucosamine hydro-lyase (inverting; UDP-2-acetamido-2,6-dideoxy-beta-L-arabino-hexos-4-ulose-forming) (MNXR13250_i), EC 4.2.1.115
   UDP-N-acetyl-alpha-D-glucosamine(2-) <=> UDP-2-acetamido-2,6-dideoxy-beta-L-arabino-hex-4-ulose + H2O  (intracellular)
   Genes: NAMH_1609

25. UDP-2,4-bis(acetamido)-2,4,6-trideoxy-beta-L-altropyranose hydrolase (MNXR61238_i), EC 3.6.1.57
   H2O + UDP-2,4-diacetamido-2,4,6-trideoxy-beta-L-altrose <=> H(+) + UDP + 2,4-diacetamido-2,4,6-trideoxy-beta-L-altrose  (intracellular)
   Genes: NAMH_1602

26. phosphoenolpyruvate:2,4-bis(acetylamino)-2,4,6-trideoxy-beta-L-altropyranose transferase (phosphate-hydrolysing, 2,7-acetylamino-transfering, 2-carboxy-2-oxoethyl-forming) (MNXR19043_i), EC 2.5.1.97
   H2O + 2,4-diacetamido-2,4,6-trideoxy-beta-L-altrose + phosphoenolpyruvate <=> pseudaminate + phosphate  (intracellular)
   Genes: NAMH_1595

27. UDP-N-acetyl-D-glucosamine 2-epimerase (MNXR55977_i), EC 3.2.1.-, 3.2.1.183, 5.1.3.14
   H2O + UDP-N-acetyl-alpha-D-glucosamine(2-) <=> H(+) + UDP + N-acetyl-alpha-D-mannosamine  (intracellular)